A KEGG organism pathway
Organism: Gardnerella vaginalis 409-05 (Prokaryotes > Bacteria > Actinomycetota > Gardnerella)
Projected from a reference pathway through KEGG orthologs, so not all of it need apply to this organism.
Only part of this genome's gene assignments is listed here.

[Genes]
  gpsI (HMPREF0424_0213): guanosine pentaphosphate synthetase I/polyribonucleotide nucleotidyltransferase [K00962; EC 2.7.7.8]
  ruvC (HMPREF0424_0838): crossover junction endodeoxyribonuclease RuvC [K01159; EC 3.1.21.10]
  dnaB (HMPREF0424_0075): replicative DNA helicase [K02314; EC 5.6.2.3]
  dnaG (HMPREF0424_1050): DNA primase [K02316; EC 2.7.7.101]
  polA (HMPREF0424_0617): DNA-directed DNA polymerase [K02335; EC 2.7.7.7]
  HMPREF0424_1114: DNA polymerase III, alpha subunit [K02337; EC 2.7.7.7]
  dnaN (HMPREF0424_0044): DNA polymerase III, beta subunit [K02338; EC 2.7.7.7]
  HMPREF0424_0941: putative DNA polymerase III, delta subunit [K02340; EC 2.7.7.7]
  HMPREF0424_1271: DNA polymerase III, delta' subunit [K02341; EC 2.7.7.7]
  HMPREF0424_0468: exonuclease [K02342; EC 2.7.7.7]
  dnaX (HMPREF0424_0126): DNA polymerase III, subunit gamma and tau [K02343; EC 2.7.7.7]
  HMPREF0424_0309: single-strand binding family protein [K03111]
  HMPREF0424_1076: single-strand binding family protein [K03111]
  ruvA (HMPREF0424_0837): Holliday junction DNA helicase RuvA [K03550]
  ruvB (HMPREF0424_0836): Holliday junction DNA helicase RuvB [K03551; EC 5.6.2.4]
  recA (HMPREF0424_1021): RecA protein [K03553]
  HMPREF0424_1020: putative regulatory protein RecX [K03565]
  recO (HMPREF0424_0450): DNA repair protein RecO [K03584]
  recF (HMPREF0424_0043): DNA replication and repair protein RecF [K03629]
  recN (HMPREF0424_0681): DNA repair protein RecN [K03631]
  HMPREF0424_0316: putative ATP-dependent DNA helicase RecG [K03655; EC 5.6.2.4]
  HMPREF0424_0499: hypothetical protein [K03655; EC 5.6.2.4]
  HMPREF0424_0734: hypothetical protein [K03655; EC 5.6.2.4]
  HMPREF0424_0904: divergent AAA domain protein [K03655; EC 5.6.2.4]
  HMPREF0424_0365: putative ATP-dependent DNA helicase PcrA [K03657; EC 5.6.2.4]
  HMPREF0424_0445: UvrD/REP helicase [K03657; EC 5.6.2.4]
  HMPREF0424_1153: UvrD/REP helicase [K03657; EC 5.6.2.4]
  HMPREF0424_0912: putative primosomal protein N' [K04066; EC 5.6.2.4]
  recR (HMPREF0424_0127): recombination protein RecR [K06187]
  HMPREF0424_1080: hypothetical protein [K15255; EC 5.6.2.3]

Name of this pathway: Homologous recombination - Gardnerella vaginalis 409-05
KEGG pathway gva03440
Class: Genetic Information Processing > Replication and repair

Homologous recombination (HR) is essential for the accurate repair of DNA double-strand breaks (DSBs), potentially lethal lesions. HR takes place in the late S-G2 phase of the cell cycle and involves the generation of a single-stranded region of DNA, followed by strand invasion, formation of a Holliday junction, DNA synthesis using the intact strand as a template, branch migration and resolution. It is investigated that RecA/Rad51 family proteins play a central role. The breast cancer susceptibility protein Brca2 and the RecQ helicase BLM (Bloom syndrome mutated) are tumor suppressors that maintain genome integrity, at least in part, through HR.
